A KEGG organism pathway
Organism: Hydrogenophaga sp. PAMC20947 (Prokaryotes > Bacteria > Betaproteobacteria > Hydrogenophaga)
Derived from the reference map by orthology, which does not show that the pathway is active here.

Genes
- htpG (E5678_19685): molecular chaperone HtpG [K04079]
- E5678_14805: Hsp20/alpha crystallin family protein [K13993]

This pathway is Protein processing in endoplasmic reticulum - Hydrogenophaga sp. PAMC20947.
KEGG pathway hyc04141
Class: Genetic Information Processing > Folding, sorting and degradation
